One subsystem of tarmodel_spmobe4 (hongzhonglu/AlphaGEM), a genome-scale metabolic model of an organism or community that the file does not name: 40 reactions.

reaction | equation | compartment | EC | gene rule | PMID
phosphatidate (1-16:0, 2-16:1) transport, ER membrane-vacuolar membrane | phosphatidate (1-16:0, 2-16:1) [erm] <=> phosphatidate (1-16:0, 2-16:1) [vm] | several | - | - | -
phosphatidate (1-16:1, 2-16:1) transport, ER membrane-vacuolar membrane | phosphatidate (1-16:1, 2-16:1) [erm] <=> phosphatidate (1-16:1, 2-16:1) [vm] | several | - | - | -
phosphatidate (1-18:0, 2-16:1) transport, ER membrane-vacuolar membrane | phosphatidate (1-18:0, 2-16:1) [erm] <=> phosphatidate (1-18:0, 2-16:1) [vm] | several | - | - | -
phosphatidate (1-18:1, 2-16:1) transport, ER membrane-vacuolar membrane | phosphatidate (1-18:1, 2-16:1) [erm] <=> phosphatidate (1-18:1, 2-16:1) [vm] | several | - | - | -
phosphatidate (1-16:0, 2-18:1) transport, ER membrane-vacuolar membrane | phosphatidate (1-16:0, 2-18:1) [erm] <=> phosphatidate (1-16:0, 2-18:1) [vm] | several | - | - | -
phosphatidate (1-16:1, 2-18:1) transport, ER membrane-vacuolar membrane | phosphatidate (1-16:1, 2-18:1) [erm] <=> phosphatidate (1-16:1, 2-18:1) [vm] | several | - | - | -
phosphatidate (1-18:0, 2-18:1) transport, ER membrane-vacuolar membrane | phosphatidate (1-18:0, 2-18:1) [erm] <=> phosphatidate (1-18:0, 2-18:1) [vm] | several | - | - | -
phosphatidate (1-18:1, 2-18:1) transport, ER membrane-vacuolar membrane | phosphatidate (1-18:1, 2-18:1) [erm] <=> phosphatidate (1-18:1, 2-18:1) [vm] | several | - | - | -
1-phosphatidyl-1D-myo-inositol (1-16:0, 2-16:1) transport, ER membrane-vacuolar membrane | 1-phosphatidyl-1D-myo-inositol (1-16:0, 2-16:1) [erm] <=> 1-phosphatidyl-1D-myo-inositol (1-16:0, 2-16:1) [vm] | several | - | - | -
1-phosphatidyl-1D-myo-inositol (1-16:1, 2-16:1) transport, ER membrane-vacuolar membrane | 1-phosphatidyl-1D-myo-inositol (1-16:1, 2-16:1) [erm] <=> 1-phosphatidyl-1D-myo-inositol (1-16:1, 2-16:1) [vm] | several | - | - | -
1-phosphatidyl-1D-myo-inositol (1-18:0, 2-16:1) transport, ER membrane-vacuolar membrane | 1-phosphatidyl-1D-myo-inositol (1-18:0, 2-16:1) [erm] <=> 1-phosphatidyl-1D-myo-inositol (1-18:0, 2-16:1) [vm] | several | - | - | -
1-phosphatidyl-1D-myo-inositol (1-18:1, 2-16:1) transport, ER membrane-vacuolar membrane | 1-phosphatidyl-1D-myo-inositol (1-18:1, 2-16:1) [erm] <=> 1-phosphatidyl-1D-myo-inositol (1-18:1, 2-16:1) [vm] | several | - | - | -
1-phosphatidyl-1D-myo-inositol (1-16:0, 2-18:1) transport, ER membrane-vacuolar membrane | 1-phosphatidyl-1D-myo-inositol (1-16:0, 2-18:1) [erm] <=> 1-phosphatidyl-1D-myo-inositol (1-16:0, 2-18:1) [vm] | several | - | - | -
1-phosphatidyl-1D-myo-inositol (1-16:1, 2-18:1) transport, ER membrane-vacuolar membrane | 1-phosphatidyl-1D-myo-inositol (1-16:1, 2-18:1) [erm] <=> 1-phosphatidyl-1D-myo-inositol (1-16:1, 2-18:1) [vm] | several | - | - | -
1-phosphatidyl-1D-myo-inositol (1-18:0, 2-18:1) transport, ER membrane-vacuolar membrane | 1-phosphatidyl-1D-myo-inositol (1-18:0, 2-18:1) [erm] <=> 1-phosphatidyl-1D-myo-inositol (1-18:0, 2-18:1) [vm] | several | - | - | -
1-phosphatidyl-1D-myo-inositol (1-18:1, 2-18:1) transport, ER membrane-vacuolar membrane | 1-phosphatidyl-1D-myo-inositol (1-18:1, 2-18:1) [erm] <=> 1-phosphatidyl-1D-myo-inositol (1-18:1, 2-18:1) [vm] | several | - | - | -
phosphatidyl-L-serine (1-16:0, 2-16:1) transport, ER membrane-vacuolar membrane | phosphatidyl-L-serine (1-16:0, 2-16:1) [erm] <=> phosphatidyl-L-serine (1-16:0, 2-16:1) [vm] | several | - | - | -
phosphatidyl-L-serine (1-16:1, 2-16:1) transport, ER membrane-vacuolar membrane | phosphatidyl-L-serine (1-16:1, 2-16:1) [erm] <=> phosphatidyl-L-serine (1-16:1, 2-16:1) [vm] | several | - | - | -
phosphatidyl-L-serine (1-18:0, 2-16:1) transport, ER membrane-vacuolar membrane | phosphatidyl-L-serine (1-18:0, 2-16:1) [erm] <=> phosphatidyl-L-serine (1-18:0, 2-16:1) [vm] | several | - | - | -
phosphatidyl-L-serine (1-18:1, 2-16:1) transport, ER membrane-vacuolar membrane | phosphatidyl-L-serine (1-18:1, 2-16:1) [erm] <=> phosphatidyl-L-serine (1-18:1, 2-16:1) [vm] | several | - | - | -
phosphatidyl-L-serine (1-16:0, 2-18:1) transport, ER membrane-vacuolar membrane | phosphatidyl-L-serine (1-16:0, 2-18:1) [erm] <=> phosphatidyl-L-serine (1-16:0, 2-18:1) [vm] | several | - | - | -
phosphatidyl-L-serine (1-16:1, 2-18:1) transport, ER membrane-vacuolar membrane | phosphatidyl-L-serine (1-16:1, 2-18:1) [erm] <=> phosphatidyl-L-serine (1-16:1, 2-18:1) [vm] | several | - | - | -
phosphatidyl-L-serine (1-18:0, 2-18:1) transport, ER membrane-vacuolar membrane | phosphatidyl-L-serine (1-18:0, 2-18:1) [erm] <=> phosphatidyl-L-serine (1-18:0, 2-18:1) [vm] | several | - | - | -
phosphatidyl-L-serine (1-18:1, 2-18:1) transport, ER membrane-vacuolar membrane | phosphatidyl-L-serine (1-18:1, 2-18:1) [erm] <=> phosphatidyl-L-serine (1-18:1, 2-18:1) [vm] | several | - | - | -
phosphatidylethanolamine (1-16:0, 2-16:1) transport, vacuolar membrane-ER membrane | phosphatidylethanolamine (1-16:0, 2-16:1) [vm] <=> phosphatidylethanolamine (1-16:0, 2-16:1) [erm] | several | - | - | -
phosphatidylethanolamine (1-16:1, 2-16:1) transport, vacuolar membrane-ER membrane | phosphatidylethanolamine (1-16:1, 2-16:1) [vm] <=> phosphatidylethanolamine (1-16:1, 2-16:1) [erm] | several | - | - | -
phosphatidylethanolamine (1-18:0, 2-16:1) transport, vacuolar membrane-ER membrane | phosphatidylethanolamine (1-18:0, 2-16:1) [vm] <=> phosphatidylethanolamine (1-18:0, 2-16:1) [erm] | several | - | - | -
phosphatidylethanolamine (1-18:1, 2-16:1) transport, vacuolar membrane-ER membrane | phosphatidylethanolamine (1-18:1, 2-16:1) [vm] <=> phosphatidylethanolamine (1-18:1, 2-16:1) [erm] | several | - | - | -
phosphatidylethanolamine (1-16:0, 2-18:1) transport, vacuolar membrane-ER membrane | phosphatidylethanolamine (1-16:0, 2-18:1) [vm] <=> phosphatidylethanolamine (1-16:0, 2-18:1) [erm] | several | - | - | -
phosphatidylethanolamine (1-16:1, 2-18:1) transport, vacuolar membrane-ER membrane | phosphatidylethanolamine (1-16:1, 2-18:1) [vm] <=> phosphatidylethanolamine (1-16:1, 2-18:1) [erm] | several | - | - | -
phosphatidylethanolamine (1-18:0, 2-18:1) transport, vacuolar membrane-ER membrane | phosphatidylethanolamine (1-18:0, 2-18:1) [vm] <=> phosphatidylethanolamine (1-18:0, 2-18:1) [erm] | several | - | - | -
phosphatidylethanolamine (1-18:1, 2-18:1) transport, vacuolar membrane-ER membrane | phosphatidylethanolamine (1-18:1, 2-18:1) [vm] <=> phosphatidylethanolamine (1-18:1, 2-18:1) [erm] | several | - | - | -
1-phosphatidyl-1D-myo-inositol 3-phosphate (1-16:0, 2-16:1) transport, vacuolar membrane-ER membrane | 1-phosphatidyl-1D-myo-inositol 3-phosphate (1-16:0, 2-16:1) [vm] <=> 1-phosphatidyl-1D-myo-inositol 3-phosphate (1-16:0, 2-16:1) [erm] | several | - | - | -
1-phosphatidyl-1D-myo-inositol 3-phosphate (1-16:1, 2-16:1) transport, vacuolar membrane-ER membrane | 1-phosphatidyl-1D-myo-inositol 3-phosphate (1-16:1, 2-16:1) [vm] <=> 1-phosphatidyl-1D-myo-inositol 3-phosphate (1-16:1, 2-16:1) [erm] | several | - | - | -
1-phosphatidyl-1D-myo-inositol 3-phosphate (1-18:0, 2-16:1) transport, vacuolar membrane-ER membrane | 1-phosphatidyl-1D-myo-inositol 3-phosphate (1-18:0, 2-16:1) [vm] <=> 1-phosphatidyl-1D-myo-inositol 3-phosphate (1-18:0, 2-16:1) [erm] | several | - | - | -
1-phosphatidyl-1D-myo-inositol 3-phosphate (1-18:1, 2-16:1) transport, vacuolar membrane-ER membrane | 1-phosphatidyl-1D-myo-inositol 3-phosphate (1-18:1, 2-16:1) [vm] <=> 1-phosphatidyl-1D-myo-inositol 3-phosphate (1-18:1, 2-16:1) [erm] | several | - | - | -
1-phosphatidyl-1D-myo-inositol 3-phosphate (1-16:0, 2-18:1) transport, vacuolar membrane-ER membrane | 1-phosphatidyl-1D-myo-inositol 3-phosphate (1-16:0, 2-18:1) [vm] <=> 1-phosphatidyl-1D-myo-inositol 3-phosphate (1-16:0, 2-18:1) [erm] | several | - | - | -
1-phosphatidyl-1D-myo-inositol 3-phosphate (1-16:1, 2-18:1) transport, vacuolar membrane-ER membrane | 1-phosphatidyl-1D-myo-inositol 3-phosphate (1-16:1, 2-18:1) [vm] <=> 1-phosphatidyl-1D-myo-inositol 3-phosphate (1-16:1, 2-18:1) [erm] | several | - | - | -
1-phosphatidyl-1D-myo-inositol 3-phosphate (1-18:0, 2-18:1) transport, vacuolar membrane-ER membrane | 1-phosphatidyl-1D-myo-inositol 3-phosphate (1-18:0, 2-18:1) [vm] <=> 1-phosphatidyl-1D-myo-inositol 3-phosphate (1-18:0, 2-18:1) [erm] | several | - | - | -
1-phosphatidyl-1D-myo-inositol 3-phosphate (1-18:1, 2-18:1) transport, vacuolar membrane-ER membrane | 1-phosphatidyl-1D-myo-inositol 3-phosphate (1-18:1, 2-18:1) [vm] <=> 1-phosphatidyl-1D-myo-inositol 3-phosphate (1-18:1, 2-18:1) [erm] | several | - | - | -

Subsystem: Transport [erm, vm]